# De Novo Triacylglycerol Biosynthesis TG(18:2(9Z,12Z)/22:6(4Z,7Z,10Z,13Z,16Z,19Z)/20:4(8Z,11Z,14Z,17Z)) (SMP0024420, PW025295)

Organism: Homo sapiens
Category: Metabolic

## Summary
A triglyceride (TG, triacylglycerol, TAG, or triacylglyceride) is an ester derived from glycerol and three fatty acids. Triglycerides are the main constituents of body fat in humans and other animals, as well as vegetable fat. They are also present in the blood to enable the bidirectional transference of adipose fat and blood glucose from the liver, and are a major component of human skin oils. (Wikipedia) De novo biosynthesis of triglycerides is also known as the phosphatidic acid pathway, and it is mainly associated with the liver and adipose tissue. All membrane-localized enzymes are coloured dark green in the image. First, dihydroxyacetone phosphate (or glycerone phosphate) from glycolysis is used by the cytosolic enzyme glycerol-3-phosphate dehydrogenase [NAD(+)] to synthesize sn-glycerol 3-phosphate. Second, the mitochondrial outer membrane enzyme glycerol-3-phosphate acyltransferase esterifies an acyl-group to the sn-1 position of sn-glycerol 3-phosphate to form 1-acyl-sn-glycerol 3-phosphate (lysophosphatidic acid or LPA). The next three steps are localized to the endoplasmic reticulum membrane. The enzyme 1-acyl-sn-glycerol-3-phosphate acyltransferase converts LPA into phosphatidic acid (1,2-diacyl-sn-glycerol 3-phosphate) by esterifying an acyl-group to the sn-2 position of the glycerol backbone. Next, magnesium-dependent phosphatidate phosphatase catalyzes the conversion of phosphatidic acid into diacylglycerol. Last, the enzyme diacylglycerol O-acyltransferase synthesizes triacylglycerol from diacylglycerol and a fatty acyl-CoA.

## Reactions
1. NADH + Dihydroxyacetone phosphate + Hydrogen Ion => NAD + Glycerol 3-phosphate; catalyst: Glycerol-3-phosphate dehydrogenase [NAD(+)], cytoplasmic (GPD1)
2. Linoleoyl-CoA + Glycerol 3-phosphate => Coenzyme A + LPA(18:2(9Z,12Z)/0:0); catalyst: Glycerol-3-phosphate acyltransferase 1, mitochondrial (GPAM)
3. Docosahexaenoyl-CoA + LPA(18:2(9Z,12Z)/0:0) => Coenzyme A + PA(18:2(9Z,12Z)/22:6(4Z,7Z,10Z,13Z,16Z,19Z)); catalyst: 1-acyl-sn-glycerol-3-phosphate acyltransferase alpha (AGPAT1)
4. Water + PA(18:2(9Z,12Z)/22:6(4Z,7Z,10Z,13Z,16Z,19Z)) => Phosphate + DG(18:2(9Z,12Z)/22:6(4Z,7Z,10Z,13Z,16Z,19Z)/0:0); catalyst: Phosphatidate phosphatase LPIN1 (LPIN1)
5. Eicosatetraenoyl-CoA + DG(18:2(9Z,12Z)/22:6(4Z,7Z,10Z,13Z,16Z,19Z)/0:0) => Coenzyme A + TG(18:2(9Z,12Z)/22:6(4Z,7Z,10Z,13Z,16Z,19Z)/20:4(8Z,11Z,14Z,17Z)); catalyst: Diacylglycerol O-acyltransferase 1 (DGAT1)

## Linked pathways
Glycolysis via Dihydroxyacetone phosphate

## Proteins
Glycerol-3-phosphate acyltransferase 1, mitochondrial (GPAM, Q9HCL2); Glycerol-3-phosphate dehydrogenase [NAD(+)], cytoplasmic (GPD1, P21695); 1-acyl-sn-glycerol-3-phosphate acyltransferase alpha (AGPAT1, Q99943); Diacylglycerol O-acyltransferase 1 (DGAT1, O75907); Phosphatidate phosphatase LPIN1 (LPIN1, Q14693)

## Metabolites
Coenzyme A; DG(18:2(9Z,12Z)/22:6(4Z,7Z,10Z,13Z,16Z,19Z)/0:0); Dihydroxyacetone phosphate; Docosahexaenoyl-CoA; Eicosatetraenoyl-CoA; Glycerol 3-phosphate; Hydrogen Ion; LPA(18:2(9Z,12Z)/0:0); Linoleoyl-CoA; NAD; NADH; PA(18:2(9Z,12Z)/22:6(4Z,7Z,10Z,13Z,16Z,19Z)); Phosphate; TG(18:2(9Z,12Z)/22:6(4Z,7Z,10Z,13Z,16Z,19Z)/20:4(8Z,11Z,14Z,17Z)); Water

## References
PMID 18238778, PMID 21873652, PMID 16214399, PMID 8944226, PMID 24549054, PMID 7772607, PMID 14702039, PMID 17974005